# Fluorobenzoate degradation - Synechococcus sp. WH 7803
KEGG pathway syx00364
Organism: Synechococcus sp. WH 7803 (Prokaryotes > Bacteria > Cyanobacteriota > Synechococcus)
The steps and any description are KEGG's general ones. This genome's genes are matched to them by orthology.
Class: Metabolism > Xenobiotics biodegradation and metabolism

Reactions:
- 5-Fluoromuconolactone => 2-Maleylacetate. 5-Fluoromuconolactone + H2O <=> 2-Maleylacetate + Hydrofluoric acid (R08120, EC 3.1.1.45). Catalysed by carboxymethylenebutenolidase: SynWH7803_0144, SynWH7803_2450.
- 4-Fluoromuconolactone => 2-Maleylacetate. 4-Fluoromuconolactone + H2O <=> 2-Maleylacetate + Hydrofluoric acid (R08121, EC 3.1.1.45). Catalysed by carboxymethylenebutenolidase: SynWH7803_0144, SynWH7803_2450.
